One subsystem of SRR9220731.asm1 (Gibbons-Lab/2021_microbiome_course_data), a genome-scale metabolic model of an organism or community that the file does not name: 3 reactions and 2 genes.
The model file names no subsystems; reactions are grouped by the subsystem or pathway that their identifiers have in BiGG, VMH, KEGG or MetaCyc, so a group may be only a fragment of its pathway.

1. L-aspartate oxidase, EC 1.4.1.21
   L-Aspartate + NAD+ => 2 H+ + Iminoaspartate + NADH  (cytosol)
   Genes: k141_28_41

2. L-aspartate oxidase, EC 1.4.1.21
   L-Aspartate + NADP+ => 2 H+ + Iminoaspartate + NADPH  (cytosol)
   Genes: k141_28_41

3. NAPRTase (rev), EC 2.4.2.11
   H+ + Nicotinate + 5-Phospho-alpha-D-ribose 1-diphosphate <=> Nicotinate D-ribonucleotide + Diphosphate  (cytosol)
   Genes: k141_65_142

Subsystem: Nicotinate and nicotinamide metabolism